Pentose phosphate pathway in Legionella fallonii LLAP-10
Subsystem of KBase model GCF_000953135.1, a genome-scale metabolic model of Legionella fallonii LLAP-10. It holds 13 reactions and 17 genes.
The model file names no subsystems; reactions are grouped by the subsystem or pathway that their identifiers have in BiGG, VMH, KEGG or MetaCyc, so a group may be only a fragment of its pathway.

1. 2-Deoxy-D-ribose 1-phosphate 1,5-phosphomutase (rxn01986_c0), EC 5.4.2.7
   deoxyribose-1-phosphate ⇌ deoxyribose-5-phosphate  (cytosol)
   Genes: LFA_RS14430
   KEGG R02749

2. 2-deoxy-D-ribose-5-phosphate acetaldehyde-lyase (D-glyceraldehyde-3-phosphate-forming) (rxn00784_c0), EC 4.1.2.4
   deoxyribose-5-phosphate ⇌ Acetaldehyde + Glyceraldehyde3-phosphate  (cytosol)
   Genes: LFA_RS06180
   KEGG R01066

3. 2-dehydro-3-deoxy-D-gluconate-6-phosphate D-glyceraldehyde-3-phosphate-lyase (rxn03884_c0), EC 4.1.2.-, 4.1.2.14
   2-Keto-3-deoxy-6-phosphogluconate ⇌ Pyruvate + Glyceraldehyde3-phosphate  (cytosol)
   Genes: LFA_RS12275
   KEGG R05605

4. Sedoheptulose-7-phosphate:D-glyceraldehyde-3-phosphate glycolaldehyde transferase (rxn01200_c0), EC 2.2.1.1
   Glyceraldehyde3-phosphate + Sedoheptulose7-phosphate ⇌ ribose-5-phosphate + D-Xylulose5-phosphate  (cytosol)
   Genes: LFA_RS00875
   KEGG R01641

5. D-ribose-5-phosphate aldose-ketose-isomerase (rxn00777_c0), EC 5.3.1.6
   ribose-5-phosphate ⇌ D-Ribulose5-phosphate  (cytosol)
   Genes: LFA_RS00510 or LFA_RS02965
   KEGG R01056

6. D-Ribulose-5-phosphate 3-epimerase (rxn01116_c0), EC 5.1.3.1
   D-Ribulose5-phosphate ⇌ D-Xylulose5-phosphate  (cytosol)
   Genes: LFA_RS12985
   KEGG R01529

7. D-Xylulose 5-phosphate D-glyceraldehyde-3-phosphate-lyase (adding phosphate; acetyl-phosphate-forming) (rxn01187_c0), EC 4.1.2.22, 4.1.2.9
   Phosphate + D-Xylulose5-phosphate → H2O + Glyceraldehyde3-phosphate + Acetylphosphate  (cytosol)
   Genes: LFA_RS10825 and LFA_RS13845 and LFA_RS17510
   KEGG R01621

8. ATP:D-ribose-5-phosphate diphosphotransferase (rxn00770_c0), EC 2.7.6.1
   ATP + ribose-5-phosphate ⇌ AMP + H+ + PRPP  (cytosol)
   Genes: LFA_RS10830 and LFA_RS01985 and LFA_RS17515
   KEGG R01049

9. D-Ribose 1,5-phosphomutase (rxn00778_c0), EC 5.4.2.2, 5.4.2.7
   Ribose 1-phosphate ⇌ ribose-5-phosphate  (cytosol)
   Genes: LFA_RS14430
   KEGG R01057

10. beta-D-Glucose-6-phosphate:NADP+ 1-oxoreductase (rxn01975_c0), EC 1.1.1.49
   NADP + beta-D-Glucose 6-phosphate ⇌ NADPH + H+ + 6-phospho-D-glucono-1-5-lactone  (cytosol)
   Genes: LFA_RS12295
   KEGG R02736

11. 6-Phospho-D-glucono-1,5-lactone lactonohydrolase (rxn01476_c0), EC 3.1.1.31
   H2O + 6-phospho-D-glucono-1-5-lactone → H+ + 6-Phospho-D-gluconate  (cytosol)
   Genes: LFA_RS12290
   KEGG R02035

12. 6-Phospho-D-gluconate hydro-lyase(2-dehydro-3-deoxy-6-phospho-D-gluconate-forming) (rxn01477_c0), EC 4.2.1.12
   6-Phospho-D-gluconate → H2O + 2-Keto-3-deoxy-6-phosphogluconate  (cytosol)
   Genes: LFA_RS12285
   KEGG R02036

13. D-Glucono-1,5-lactone lactonohydrolase (rxn01107_c0), EC 3.1.1.17
   H2O + Gluconolactone → H+ + GLCN  (cytosol)
   Genes: LFA_RS14530
   KEGG R01519

Genes: LFA_RS12275, LFA_RS00510, LFA_RS02965, LFA_RS12285, LFA_RS12985, LFA_RS12290, LFA_RS14430, LFA_RS06180, LFA_RS10830, LFA_RS01985, LFA_RS17515, LFA_RS10825, LFA_RS13845, LFA_RS17510, LFA_RS00875, LFA_RS12295, LFA_RS14530